Published model iAbaylyiV4: Pyrimidine metabolism
Organism: Acinetobacter baylyi ADP1
2 reactions and 2 genes.
The model file names no subsystems; reactions are grouped by the subsystem or pathway that their identifiers have in BiGG, VMH, KEGG or MetaCyc, so a group may be only a fragment of its pathway.

1. cmp kinase
   atp + cmp ⇌ adp + cdp  (cytosol)
   Genes: cmk

2. ctp pyrophosphorylase
   ctp + h2o → cmp + pyrophosphate  (cytosol)
   Genes: mazG